One subsystem of SRR9275499.asm1 (Gibbons-Lab/2021_microbiome_course_data), a genome-scale metabolic model of an organism or community that the file does not name: 4 reactions and 2 genes.
The model file names no subsystems; reactions are grouped by the subsystem or pathway that their identifiers have in BiGG, VMH, KEGG or MetaCyc, so a group may be only a fragment of its pathway.

- H2O + Xylan (4 backbone units, 1 glcur side chain) ⇌ D-Glucuronate + Xylotetraose in the cytosol. Alpha-glucuronidase, de-branching xylan, no gene assigned.
- 3 H2O + Xylotetraose ⇌ 4 D-Xylose in the cytosol. Exo-xylosidase, encoded by k141_98_178 or k141_98_189.
- 2 H2O + Xylotriose ⇌ 3 D-Xylose in the cytosol. Exo-xylosidase, encoded by k141_98_178 or k141_98_189.
- H2O + Xylobiose ⇌ 2 D-Xylose in the cytosol. Exo-xylosidase, encoded by k141_98_178 or k141_98_189.

Genes: k141_98_178, k141_98_189

Subsystem: Xylan Metabolism